# Amino sugar and nucleotide sugar metabolism - Leptolyngbya sp. PCC 7376
KEGG pathway lep00520
Organism: Leptolyngbya sp. PCC 7376 (Prokaryotes > Bacteria > Cyanobacteriota > Picosynechococcus)
Projected from a reference pathway through KEGG orthologs, so not all of it need apply to this organism.
Class: Metabolism > Glycan biosynthesis and metabolism

## UDP-MurNAc biosynthesis, Fru-6P => UDP-MurNAc (module M00995, complete in this genome)
1) D-Fructose 6-phosphate => D-Glucosamine 6-phosphate. L-Glutamine + D-Fructose 6-phosphate <=> L-Glutamate + D-Glucosamine 6-phosphate (R00768, EC 2.6.1.16). Catalysed by glutamine---fructose-6-phosphate transaminase (isomerizing): Lepto7376_2232.
2) D-Glucosamine 6-phosphate <=> alpha-D-Glucosamine 1-phosphate. alpha-D-Glucosamine 1-phosphate <=> D-Glucosamine 6-phosphate (R02060, EC 5.4.2.10). Catalysed by phosphoglucosamine mutase: Lepto7376_1099.
3) alpha-D-Glucosamine 1-phosphate => N-Acetyl-alpha-D-glucosamine 1-phosphate. Acetyl-CoA + alpha-D-Glucosamine 1-phosphate <=> CoA + N-Acetyl-alpha-D-glucosamine 1-phosphate (R05332, EC 2.3.1.157). Catalysed by bifunctional UDP-N-acetylglucosamine pyrophosphorylase / glucosamine-1-phosphate N-acetyltransferase: Lepto7376_2772.
4) N-Acetyl-alpha-D-glucosamine 1-phosphate => UDP-N-acetyl-alpha-D-glucosamine. UTP + N-Acetyl-alpha-D-glucosamine 1-phosphate <=> Diphosphate + UDP-N-acetyl-alpha-D-glucosamine (R00416, EC 2.7.7.23). Catalysed by bifunctional UDP-N-acetylglucosamine pyrophosphorylase / glucosamine-1-phosphate N-acetyltransferase: Lepto7376_2772.
5) UDP-N-acetyl-alpha-D-glucosamine => UDP-N-acetyl-3-(1-carboxyvinyl)-D-glucosamine. Phosphoenolpyruvate + UDP-N-acetyl-alpha-D-glucosamine <=> UDP-N-acetyl-3-(1-carboxyvinyl)-D-glucosamine + Orthophosphate (R00660, EC 2.5.1.7). Catalysed by UDP-N-acetylglucosamine 1-carboxyvinyltransferase: Lepto7376_3142.
6) UDP-N-acetyl-3-(1-carboxyvinyl)-D-glucosamine => UDP-N-acetylmuramate. UDP-N-acetylmuramate + NAD+ <=> UDP-N-acetyl-3-(1-carboxyvinyl)-D-glucosamine + NADH + H+ (R03191, EC 1.3.1.98). Catalysed by UDP-N-acetylmuramate dehydrogenase: Lepto7376_0131. Alternatively: UDP-N-acetylmuramate + NADP+ <=> UDP-N-acetyl-3-(1-carboxyvinyl)-D-glucosamine + NADPH + H+ (R03192, EC 1.3.1.98). Catalysed by UDP-N-acetylmuramate dehydrogenase: Lepto7376_0131.

## GDP-Man biosynthesis, Fru-6P => GDP-Man (module M01000, complete in this genome)
1) D-Fructose 6-phosphate <=> D-Mannose 6-phosphate. D-Mannose 6-phosphate <=> D-Fructose 6-phosphate (R00772, EC 5.3.1.8). Catalysed by mannose-6-phosphate isomerase: Lepto7376_2428, Lepto7376_1743.
2) D-Mannose 6-phosphate <=> D-Mannose 1-phosphate (R01818, EC 5.4.2.8). Catalysed by mannose-1-phosphate guanylyltransferase / phosphomannomutase: Lepto7376_0319.
3) D-Mannose 1-phosphate <=> GDP-mannose. GTP + D-Mannose 1-phosphate <=> Diphosphate + GDP-mannose (R00885, EC 2.7.7.13). Catalysed by mannose-1-phosphate guanylyltransferase: Lepto7376_0345; mannose-1-phosphate guanylyltransferase: Lepto7376_1434; mannose-1-phosphate guanylyltransferase / phosphomannomutase: Lepto7376_0319.

## UDP-Xyl/L-Ara biosynthesis, UDP-Glc => UDP-Xyl => UDP-L-Ala (module M00997, partly present)
1) UDP-glucose => UDP-glucuronate. UDP-glucose + H2O + 2 NAD+ <=> UDP-glucuronate + 2 NADH + 2 H+ (R00286, EC 1.1.1.22). Catalysed by UDPglucose 6-dehydrogenase: Lepto7376_1940.
2) UDP-glucuronate => UDP-D-xylose. UDP-glucuronate <=> UDP-D-xylose + CO2 (R01384, EC 4.1.1.35). Catalysed by UDP-glucuronate decarboxylase: Lepto7376_1939.
3) UDP-D-xylose <=> UDP-L-arabinose. Reaction R01473. No gene is listed for this step.

## Further reactions
* 1,6-Anhydro-N-acetyl-beta-muramate => N-Acetylmuramic acid 6-phosphate. ATP + 1,6-Anhydro-N-acetyl-beta-muramate + H2O <=> ADP + N-Acetylmuramic acid 6-phosphate (R12755, EC 2.7.1.170). Catalysed by anhydro-N-acetylmuramic acid kinase: Lepto7376_1477.
* alpha-D-Glucose => alpha-D-Glucose 6-phosphate. ATP + alpha-D-Glucose <=> ADP + alpha-D-Glucose 6-phosphate (R01786, EC 2.7.1.2). Catalysed by glucokinase: Lepto7376_3034.
* UDP-glucose <=> UDP-alpha-D-galactose (R00291, EC 5.1.3.2). Catalysed by UDP-glucose 4-epimerase: Lepto7376_2832, Lepto7376_4265.
* UDP-N-acetyl-alpha-D-glucosamine <=> UDP-N-acetyl-D-mannosamine (R00420, EC 5.1.3.14). Catalysed by UDP-N-acetylglucosamine 2-epimerase (non-hydrolysing): Lepto7376_0007.
* N-Acetyl-D-mannosamine 6-phosphate <=> N-Acetyl-D-glucosamine 6-phosphate. N-Acetyl-D-glucosamine 6-phosphate <=> N-Acetyl-D-mannosamine 6-phosphate (R02087, EC 5.1.3.9). Catalysed by N-acylglucosamine-6-phosphate 2-epimerase: Lepto7376_1741.
* N-Acetyl-D-glucosamine 6-phosphate => D-Glucosamine 6-phosphate. N-Acetyl-D-glucosamine 6-phosphate + H2O <=> D-Glucosamine 6-phosphate + Acetate (R02059, EC 3.5.1.25). Catalysed by N-acetylglucosamine-6-phosphate deacetylase: Lepto7376_1372.
* N-Acetylmuramic acid 6-phosphate <=> N-Acetyl-D-glucosamine 6-phosphate. (R)-Lactate + N-Acetyl-D-glucosamine 6-phosphate <=> N-Acetylmuramic acid 6-phosphate + H2O (R08555, EC 4.2.1.126). Catalysed by N-acetylmuramic acid 6-phosphate etherase: Lepto7376_4198.
* alpha-D-Glucose 6-phosphate <=> beta-D-Fructose 6-phosphate (R02740, EC 5.3.1.9). Catalysed by glucose-6-phosphate isomerase: Lepto7376_4043.
* alpha-D-Glucose 6-phosphate <=> D-Fructose 6-phosphate (R13199, EC 5.3.1.9). Catalysed by glucose-6-phosphate isomerase: Lepto7376_4043.
* D-Glucose 1-phosphate <=> ADP-glucose. ATP + D-Glucose 1-phosphate <=> Diphosphate + ADP-glucose (R00948, EC 2.7.7.27). Catalysed by glucose-1-phosphate adenylyltransferase: Lepto7376_4505.
* D-Glucose 1-phosphate <=> CDP-glucose. CTP + D-Glucose 1-phosphate <=> Diphosphate + CDP-glucose (R00956, EC 2.7.7.33). Catalysed by glucose-1-phosphate cytidylyltransferase: Lepto7376_0536.
* UDP-glucose => UDP-6-sulfoquinovose. UDP-glucose + Sulfite <=> UDP-6-sulfoquinovose + H2O (R05775, EC 3.13.1.1). Catalysed by UDP-sulfoquinovose synthase: Lepto7376_0932.
* GDP-L-fucose <=> GDP-4-dehydro-6-deoxy-D-mannose. GDP-L-fucose + NADP+ <=> GDP-4-dehydro-6-deoxy-D-mannose + NADPH + H+ (R05692, EC 1.1.1.271). Catalysed by GDP-L-fucose synthase: Lepto7376_1310.
* D-Fructose => D-Fructose 6-phosphate. ATP + D-Fructose <=> ADP + D-Fructose 6-phosphate (R00760, EC 2.7.1.4). Catalysed by fructokinase: Lepto7376_2698.

## Other genes on the map
* Lepto7376_0085: UDP-N-acetylglucosamine 4,6-dehydratase [K15894; EC 4.2.1.115]
* Lepto7376_0081: pseudaminic acid biosynthesis-associated protein PseG [K15897; EC 3.6.1.57]
* Lepto7376_0082: pseudaminic acid CMP-transferase [K15899; EC 2.7.7.81]
* Lepto7376_0541: GDP-mannose 4,6-dehydratase [K01711; EC 4.2.1.47]
* Lepto7376_0535: CDP-glucose 4,6-dehydratase [K01709; EC 4.2.1.45]

## Modules complete in this genome
* UDP-GlcNAc biosynthesis, prokaryotes, Fru-6P => UDP-GlcNAc (M00909)
* UDP-MurNAc biosynthesis, Fru-6P => UDP-MurNAc (M00995)
* GDP-Man biosynthesis, Fru-6P => GDP-Man (M01000)
